Arginine and proline metabolism in Pseudomonas syringae
Subsystem of Pseudomonas_syringae_pv__syringae_B728a_SEED_model (roschlec/phdproject), a genome-scale metabolic model of Pseudomonas syringae. It holds 40 reactions and 56 genes.
The model file names no subsystems; reactions are grouped by the subsystem or pathway that their identifiers have in BiGG, VMH, KEGG or MetaCyc, so a group may be only a fragment of its pathway.

reaction | equation | compartment | EC | gene rule | PMID
Creatinine iminohydrolase | H2O + H+ + Creatinine <=> NH3 + N-Methylhydantoin | cytosol_0 | 3.5.4.1, 3.5.4.21 | fig|205918.64.peg.4556 or fig|205918.64.peg.2433 or fig|205918.64.peg.4552 | -
1-Pyrroline-4-hydroxy-2-carboxylate aminohydrolase (decyclizing) | NH3 + 2,5-Dioxopentanoate => H2O + H+ + 1-Pyrroline-4-hydroxy-2-carboxylate | cytosol_0 | 3.5.4.22 | fig|205918.64.peg.4558 | -
gamma-glutamyl-gamma aminobutyric acid dehydrogenase | H2O + NADP + gamma-glutamyl-gamma-butyraldehyde => NADPH + 2 H+ + gamma-Glutamyl-GABA | cytosol_0 | 1.2.1.- | fig|205918.64.peg.1675 or fig|205918.64.peg.3914 or fig|205918.64.peg.2001 | -
L-Arginine iminohydrolase | H2O + L-Arginine => NH3 + Citrulline | cytosol_0 | 3.5.3.6 | fig|205918.64.peg.2720 or fig|205918.64.peg.2720 | -
N2-Acetyl-L-ornithine:2-oxoglutarate aminotransferase | 2-Oxoglutarate + N-Acetylornithine <=> L-Glutamate + 2-Acetamido-5-oxopentanoate | cytosol_0 | 2.6.1.11 | fig|205918.64.peg.2388 or fig|205918.64.peg.2585 | -
N2-succinyl-L-ornithine:2-oxoglutarate 5-aminotransferase | 2-Oxoglutarate + N2-Succinyl-L-ornithine <=> L-Glutamate + N-Succinyl-L-glutamate 5-semialdehyde | cytosol_0 | 2.6.1.13, 2.6.1.81 | fig|205918.64.peg.3630 | -
ATP:L-glutamate 5-phosphotransferase | ATP + L-Glutamate <=> ADP + L-Glutamyl 5-phosphate | cytosol_0 | 2.7.2.11 | fig|205918.64.peg.714 | -
L glutamate 5 semialdehyde NADP plus 5 oxidoreductase phosphorylating | NADPH + H+ + L-Glutamyl 5-phosphate => NADP + Phosphate + L-Glutamate5-semialdehyde | cytosol_0 | 1.2.1.41 | fig|205918.64.peg.4464 | -
L-glutamate 5-semialdehyde dehydratase (spontaneous) | L-Glutamate5-semialdehyde => H2O + H+ + 1-Pyrroline-5-carboxylate | cytosol_0 | - | unknown gene | -
Proline dehydrogenase | FAD + L-Proline <=> FADH2 + 1-Pyrroline-5-carboxylate | cytosol_0 | 1.5.99.8 | fig|205918.64.peg.509 | -
L-Proline:NADP+ 5-oxidoreductase | NADP + L-Proline <=> NADPH + 2 H+ + 1-Pyrroline-5-carboxylate | cytosol_0 | 1.5.1.2 | fig|205918.64.peg.479 | -
L-Proline:NAD+ 5-oxidoreductase | NAD + L-Proline <=> NADH + 2 H+ + 1-Pyrroline-5-carboxylate | cytosol_0 | 1.5.1.2 | fig|205918.64.peg.479 | -
L-Ornithine:2-oxo-acid aminotransferase | 2-Oxoglutarate + Ornithine <=> L-Glutamate + L-Glutamate5-semialdehyde | cytosol_0 | 2.6.1.13 | fig|205918.64.peg.2585 | -
Acetyl-CoA:L-glutamate N-acetyltransferase | Acetyl-CoA + L-Glutamate => CoA + H+ + N-Acetyl-L-glutamate | cytosol_0 | 2.3.1.1 | fig|205918.64.peg.4289 or fig|205918.64.peg.4172 or fig|205918.64.peg.252 | -
N2-Acetyl-L-ornithine:L-glutamate N-acetyltransferase | L-Glutamate + N-Acetylornithine <=> Ornithine + N-Acetyl-L-glutamate | cytosol_0 | 2.3.1.35 | fig|205918.64.peg.4172 | -
L ornithine carboxy lyase putrescine forming | Ornithine + H+ => CO2 + Putrescine | cytosol_0 | 4.1.1.17 | (fig|205918.64.peg.2582 or fig|205918.64.peg.4334) or fig|205918.64.peg.177 | -
L ornithine ammonia lyase cyclizing L proline forming | Ornithine => NH3 + L-Proline | cytosol_0 | 4.3.1.12 | fig|205918.64.peg.2782 | -
N2-Acetyl-L-ornithine amidohydrolase | H2O + N-Acetylornithine <=> Acetate + Ornithine | cytosol_0 | 3.5.1.14, 3.5.1.16 | (fig|205918.64.peg.147 or fig|205918.64.peg.776 or fig|205918.64.peg.251) or fig|205918.64.peg.2319 | -
L Arginine 4 aminobutanoate amidinotransferase | L-Arginine + GABA <=> Ornithine + 4-Guanidinobutanoate | cytosol_0 | 2.1.4.1 | fig|205918.64.peg.1932 | -
Carbamoyl-phosphate:L-ornithine carbamoyltransferase | Ornithine + Carbamoylphosphate => Phosphate + H+ + Citrulline | cytosol_0 | 2.1.3.3 | fig|205918.64.peg.2721 or fig|205918.64.peg.3976 | -
4-Guanidinobutanoate amidinohydrolase | H2O + 4-Guanidinobutanoate <=> Urea + GABA | cytosol_0 | 3.5.3.7 | fig|205918.64.peg.3849 | -
Urea:carbon-dioxide ligase (ADP-forming) | ATP + Urea + H2CO3 => ADP + Phosphate + H+ + Allophanate | cytosol_0 | 6.3.4.6 | fig|205918.64.peg.4053 | -
Urea-1-carboxylate amidohydrolase | H2O + 3 H+ + Allophanate => 2 CO2 + 2 NH3 | cytosol_0 | 3.5.1.54 | (fig|205918.64.peg.1182 or fig|205918.64.peg.4054) or ((fig|205918.64.peg.2757 or fig|205918.64.peg.502) and (fig|205918.64.peg.2756 or fig|205918.64.peg.502)) | -
ATP:N-acetyl-L-glutamate 5-phosphotransferase | ATP + N-Acetyl-L-glutamate <=> ADP + n-acetylglutamyl-phosphate | cytosol_0 | 2.7.2.8 | fig|205918.64.peg.214 or fig|205918.64.peg.214 | -
N acetyl L glutamate 5 semialdehyde NADP plus 5 oxidoreductase phosphrylating | NADPH + H+ + n-acetylglutamyl-phosphate => NADP + Phosphate + 2-Acetamido-5-oxopentanoate | cytosol_0 | 1.2.1.38 | fig|205918.64.peg.4663 | -
N-succinyl-L-glutamate amidohydrolase | H2O + N-Succinyl-L-glutamate <=> L-Glutamate + Succinate | cytosol_0 | 3.5.1.96 | fig|205918.64.peg.3624 or fig|205918.64.peg.3624 | -
L-Glutamate 5-semialdehyde:NAD+ oxidoreductase | H2O + NAD + L-Glutamate5-semialdehyde => NADH + L-Glutamate + 2 H+ | cytosol_0 | 1.2.1.88, 1.5.1.12 | fig|205918.64.peg.509 | -
N-succinyl-L-glutamate 5-semialdehyde:NAD+ oxidoreductase | H2O + NAD + N-Succinyl-L-glutamate 5-semialdehyde => NADH + 2 H+ + N-Succinyl-L-glutamate | cytosol_0 | 1.2.1.-, 1.2.1.71 | fig|205918.64.peg.3627 | -
4-Guanidinobutanamide amidohydrolase | H2O + 4-Guanidinobutanamide => NH3 + 4-Guanidinobutanoate | cytosol_0 | 3.5.1.4 | fig|205918.64.peg.4239 or fig|205918.64.peg.5026 or fig|205918.64.peg.1266 or fig|205918.64.peg.4762 | -
L arginine carboxy lyase agmatine forming | L-Arginine + H+ => CO2 + Agmatine | cytosol_0 | 4.1.1.19 | fig|205918.64.peg.4477 or (fig|205918.64.peg.2582 or fig|205918.64.peg.4334) | -
Agmatine iminohydrolase | H2O + Agmatine => NH3 + N-Carbamoylputrescine | cytosol_0 | 3.5.3.12 | fig|205918.64.peg.5025 | -
N-Carbamoylputrescine amidohydrolase | H2O + 2 H+ + N-Carbamoylputrescine => CO2 + NH3 + Putrescine | cytosol_0 | 3.5.1.53 | fig|205918.64.peg.5026 | -
succinyl-CoA:L-arginine N2-succinyltransferase | L-Arginine + Succinyl-CoA => CoA + H+ + N2-Succinyl-L-arginine | cytosol_0 | 2.3.1.109 | fig|205918.64.peg.3628 | -
N2-succinyl-L-arginine iminohydrolase (decarboxylating) | 2 H2O + 2 H+ + N2-Succinyl-L-arginine => CO2 + 2 NH3 + N2-Succinyl-L-ornithine | cytosol_0 | 2.6.1.69, 3.5.3.23 | fig|205918.64.peg.3626 or fig|205918.64.peg.2720 | -
L-Arginine amidinohydrolase | H2O + L-Arginine => Ornithine + Urea | cytosol_0 | 3.5.3.1 | fig|205918.64.peg.2236 | -
carbamoyl-phosphate:N2-acetyl-L-ornithine carbamoyltransferase | Carbamoylphosphate + N-Acetylornithine => Phosphate + H+ + N-Acetyl-L-citrulline | cytosol_0 | 2.1.3.9 | fig|205918.64.peg.4883 | -
trans 4 Hydroxy L proline acceptor oxidoreductase | FAD + trans-4-Hydroxy-L-proline <=> FADH2 + 3-Hydroxy-L-1-pyrroline-5-carboxylate | cytosol_0 | 1.5.-.- | fig|205918.64.peg.509 | -
4-Aminobutyraldehyde:NAD+ oxidoreductase | H2O + NADP + 4-Aminobutanal => NADPH + 2 H+ + GABA | cytosol_0 | 1.2.1.3 | fig|205918.64.peg.223 or fig|205918.64.peg.637 or fig|205918.64.peg.2612 or fig|205918.64.peg.2438 or fig|205918.64.peg.3588 or fig|205918.64.peg.3462 | -
4-aminobutanal:NAD+ 1-oxidoreductase | H2O + NAD + 4-Aminobutanal => NADH + 2 H+ + GABA | cytosol_0 | 1.2.1.-, 1.2.1.19, 1.2.1.3 | (fig|205918.64.peg.3462 or fig|205918.64.peg.2438 or fig|205918.64.peg.2612 or fig|205918.64.peg.3588 or fig|205918.64.peg.637 or fig|205918.64.peg.223) or (fig|205918.64.peg.2001 or fig|205918.64.peg.3914 or fig|205918.64.peg.1675) | -
rxn05126 | H2O + NAD + gamma-glutamyl-gamma-butyraldehyde => NADH + 2 H+ + gamma-Glutamyl-GABA | cytosol_0 | 1.2.1.- | fig|205918.64.peg.1675 or fig|205918.64.peg.3914 or fig|205918.64.peg.2001 | -

Genes: fig|205918.64.peg.3630, fig|205918.64.peg.714, fig|205918.64.peg.4289, fig|205918.64.peg.4172, fig|205918.64.peg.252, fig|205918.64.peg.4556, fig|205918.64.peg.2433, fig|205918.64.peg.4552, fig|205918.64.peg.2582, fig|205918.64.peg.4334, fig|205918.64.peg.177, fig|205918.64.peg.4558, fig|205918.64.peg.1675, fig|205918.64.peg.3914, fig|205918.64.peg.2001, fig|205918.64.peg.2720, fig|205918.64.peg.2782, fig|205918.64.peg.509, fig|205918.64.peg.2388, fig|205918.64.peg.2585, fig|205918.64.peg.4239, fig|205918.64.peg.5026, fig|205918.64.peg.1266, fig|205918.64.peg.4762, fig|205918.64.peg.4477, fig|205918.64.peg.3849, fig|205918.64.peg.3628, fig|205918.64.peg.214, fig|205918.64.peg.2236, fig|205918.64.peg.479, fig|205918.64.peg.4883, fig|205918.64.peg.3627, fig|205918.64.peg.147, fig|205918.64.peg.776, fig|205918.64.peg.251, fig|205918.64.peg.2319, fig|205918.64.peg.1932, fig|205918.64.peg.3624, fig|205918.64.peg.223, fig|205918.64.peg.637, fig|205918.64.peg.2612, fig|205918.64.peg.2438, fig|205918.64.peg.3588, fig|205918.64.peg.3462, fig|205918.64.peg.3626, fig|205918.64.peg.4464, fig|205918.64.peg.4663, fig|205918.64.peg.1182, fig|205918.64.peg.4054, fig|205918.64.peg.2757, fig|205918.64.peg.502, fig|205918.64.peg.2756, fig|205918.64.peg.5025, fig|205918.64.peg.2721, fig|205918.64.peg.3976, fig|205918.64.peg.4053